One subsystem of halo_keggmodel_10 (Halo-GEM), a genome-scale metabolic model of an organism that the file does not name: 14 reactions and 13 genes.

- 3 H2O + GTP <-> Diphosphate + Formate + 2,5-Diamino-6-(5-phospho-D-ribosylamino)pyrimidin-4(3H)-one in the system. GTP 7,8-8,9-dihydrolase (diphosphate-forming) (EC 3.5.4.25), encoded by g1740 or g2948 or g0632. Included by getKEGGModelFromOrganism (using HMMs)
- D-Ribulose 5-phosphate <-> Formate + L-3,4-Dihydroxybutan-2-one 4-phosphate in the system. D-ribulose 5-phosphate formate-lyase (L-3,4-dihydroxybutan-2-one 4-phosphate-forming) (EC 4.1.99.12), encoded by g1740 or g0632. Included by getKEGGModelFromOrganism (using HMMs)
- 5-Amino-6-(1-D-ribitylamino)uracil + L-3,4-Dihydroxybutan-2-one 4-phosphate <-> 2 H2O + Orthophosphate + 6,7-Dimethyl-8-(D-ribityl)lumazine in the system. 5-amino-6-(D-ribitylamino)uracil butanedionetransferase (EC 2.5.1.78), encoded by g0631 or g1443. Included by getKEGGModelFromOrganism (using HMMs)
- 2 6,7-Dimethyl-8-(D-ribityl)lumazine <-> Riboflavin + 5-Amino-6-(1-D-ribitylamino)uracil in the system. 6,7-Dimethyl-8-(1-D-ribityl)lumazine:6,7-dimethyl-8-(1-D-ribityl)lumazine 2,3-butanediyltransferase (EC 2.5.1.9), encoded by g3666. Included by getKEGGModelFromOrganism (using HMMs)
- H2O + FMN <-> Orthophosphate + Riboflavin in the system. riboflavin-5-phosphate phosphohydrolase (EC 3.1.3.2, 3.1.3.102), encoded by g1803 or g3048. Included by getKEGGModelFromOrganism (using HMMs)
- ATP + Riboflavin <-> ADP + FMN in the system. ATP:riboflavin 5'-phosphotransferase (EC 2.7.1.26), encoded by g1339. Included by getKEGGModelFromOrganism (using HMMs)
- ATP + FMN <-> Diphosphate + FAD in the system. ATP:FMN adenylyltransferase (EC 2.7.7.2), encoded by g1339. Included by getKEGGModelFromOrganism (using HMMs)
- NAD+ + Reduced FMN <-> NADH + FMN + H+ in the system. FMNH2:NAD+ oxidoreductase (EC 1.5.1.36, 1.5.1.39, 1.5.1.41, 1.5.1.42), encoded by g0801 or g3275. Included by getKEGGModelFromOrganism (using HMMs)
- NADP+ + Reduced FMN <-> NADPH + FMN + H+ in the system. FMNH2:NADP+ oxidoreductase (EC 1.5.1.38, 1.5.1.39, 1.5.1.-), encoded by g3277 or g0801. Included by getKEGGModelFromOrganism (using HMMs)
- NAD+ + Reduced riboflavin <-> NADH + H+ + Riboflavin in the system. reduced-riboflavin:NAD+ oxidoreductase (EC 1.5.1.36, 1.5.1.41), encoded by g3275. Included by getKEGGModelFromOrganism (using HMMs)
- H2O + 5-Amino-6-(5'-phospho-D-ribitylamino)uracil <-> Orthophosphate + 5-Amino-6-(1-D-ribitylamino)uracil in the system. 5-amino-6-(5-phospho-D-ribitylamino)uracil phosphohydrolase (EC 3.1.3.104), encoded by g1803 or g3048. Included by getKEGGModelFromOrganism (using HMMs)
- H2O + 2,5-Diamino-6-(5-phospho-D-ribosylamino)pyrimidin-4(3H)-one <-> Ammonia + 5-Amino-6-(5'-phosphoribosylamino)uracil in the system. 2,5-Diamino-6-hydroxy-4-(5-phosphoribosylamino)-pyrimidine 2-aminohydrolase (EC 3.5.4.26), encoded by g0633. Included by getKEGGModelFromOrganism (using HMMs)
- NADP+ + 5-Amino-6-(5'-phospho-D-ribitylamino)uracil <-> NADPH + H+ + 5-Amino-6-(5'-phosphoribosylamino)uracil in the system. 5-amino-6-(5-phosphoribitylamino)uracil:NADP+ 1'-oxidoreductase (EC 1.1.1.193), encoded by g0633. Included by getKEGGModelFromOrganism (using HMMs)
- NAD+ + FADH2 <-> NADH + FAD + H+ in the system. FADH2:NAD+ oxidoreductase (EC 1.5.1.36, 1.5.1.37, 1.5.1.45), encoded by g3275. Included by getKEGGModelFromOrganism (using HMMs)

Genes: g3666, g1339, g1740, g2948, g0632, g1803, g3048, g0633, g0631, g1443, g0801, g3275, g3277

Subsystem: Riboflavin metabolism